A KEGG organism pathway
Organism: Synechococcus sp. KORDI-52 (Prokaryotes > Bacteria > Cyanobacteriota > Synechococcus)
Genes are placed on KEGG's reference pathway by orthology. The organism may not use every step.

Reactions
  gamma-L-Glutamyl-L-cysteine => Glutathione. ATP + gamma-L-Glutamyl-L-cysteine + Glycine <=> ADP + Orthophosphate + Glutathione (R00497, EC 6.3.2.3). Catalysed by glutathione synthase: KR52_03875.
  5-Oxoproline => L-Glutamate. ATP + 5-Oxoproline + 2 H2O <=> ADP + Orthophosphate + L-Glutamate (R00251, EC 3.5.2.9). Catalysed by 5-oxoprolinase (ATP-hydrolysing): KR52_08240.
  NADPH + Glutathione disulfide => NADP+ + Glutathione. 2 Glutathione + NADP+ <=> Glutathione disulfide + NADPH + H+ (R00115, EC 1.8.1.7). Catalysed by glutathione reductase (NADPH): KR52_12215.
  Glutathione => Glutathione disulfide. Hydrogen peroxide + 2 Glutathione <=> Glutathione disulfide + 2 H2O (R00274, EC 1.11.1.9). Catalysed by glutathione peroxidase: KR52_02010.
  Glutathione => Cys-Gly + L-Glutamate. Glutathione + H2O <=> Cys-Gly + L-Glutamate (R00494, EC 3.4.19.13). Catalysed by gamma-glutamyltranspeptidase / glutathione hydrolase: KR52_08425.
  Cys-Gly => Glycine + L-Cysteine. Cys-Gly + H2O <=> L-Cysteine + Glycine (R00899, EC 3.4.11.1, 3.4.11.2). Catalysed by leucyl aminopeptidase: KR52_05525; aminopeptidase N: KR52_06735.
  Glutathione + L-Amino acid => (5-L-Glutamyl)-L-amino acid + Cys-Gly. Glutathione + L-Amino acid <=> Cys-Gly + (5-L-Glutamyl)-L-amino acid (R01262, EC 2.3.2.2). Catalysed by gamma-glutamyltranspeptidase / glutathione hydrolase: KR52_08425.
  RX + Glutathione => R-S-Glutathione. RX + Glutathione <=> Halide + R-S-Glutathione (R03522, EC 2.5.1.18). Catalysed by glutathione S-transferase: KR52_04370, KR52_07485, KR52_08040, KR52_12225.
  R-S-Glutathione => R-S-Cysteinylglycine + L-Glutamate. R-S-Glutathione + H2O <=> R-S-Cysteinylglycine + L-Glutamate (R03916, EC 2.3.2.2). Catalysed by gamma-glutamyltranspeptidase / glutathione hydrolase: KR52_08425.
  R-S-Cysteinylglycine => S-Substituted L-cysteine + Glycine. R-S-Cysteinylglycine + H2O <=> S-Substituted L-cysteine + Glycine (R04951, EC 3.4.11.1, 3.4.11.2). Catalysed by leucyl aminopeptidase: KR52_05525; aminopeptidase N: KR52_06735.
  NADP+ => NADPH. Isocitrate + NADP+ <=> 2-Oxoglutarate + CO2 + NADPH + H+ (R00267, EC 1.1.1.42). Catalysed by isocitrate dehydrogenase: KR52_01705.
  NADP+ => NADPH. 6-Phospho-D-gluconate + NADP+ <=> D-Ribulose 5-phosphate + CO2 + NADPH + H+ (R01528, EC 1.1.1.44). Catalysed by 6-phosphogluconate dehydrogenase: KR52_10405.
  NADP+ => NADPH. beta-D-Glucose 6-phosphate + NADP+ <=> D-Glucono-1,5-lactone 6-phosphate + NADPH + H+ (R02736, EC 1.1.1.363, 1.1.1.49). Catalysed by glucose-6-phosphate 1-dehydrogenase: KR52_06700.
  Putrescine => Spermidine. S-Adenosylmethioninamine + Putrescine <=> 5'-Methylthioadenosine + Spermidine (R01920, EC 2.5.1.16). Catalysed by spermidine synthase: KR52_03010.
  Cadaverine => Aminopropylcadaverine. S-Adenosylmethioninamine + Cadaverine <=> 5'-Methylthioadenosine + Aminopropylcadaverine (R08359, EC 2.5.1.16). Catalysed by spermidine synthase: KR52_03010.

This pathway is Glutathione metabolism - Synechococcus sp. KORDI-52.
KEGG pathway synd00480
Class: Metabolism > Metabolism of other amino acids
